Porphyrin and chlorophyll metabolism in Pseudomonas aeruginosa PAO1
Subsystem of reference_database_900 (csiro/PLUM), a genome-scale metabolic model of Pseudomonas aeruginosa PAO1. It holds 6 reactions and 1 gene.
The model file names no subsystems; reactions are grouped by the subsystem or pathway that their identifiers have in BiGG, VMH, KEGG or MetaCyc, so a group may be only a fragment of its pathway.

- Precorrin 6A + H+ + NADPH => Precorrin 6B + NADP+ in the cytosol. precorrin-6A reductase (EC 1.3.1.54), encoded by PA2909.
- Chlorophyll a => Chlorophyll a' in the thylakoid lumen. Chlorophyll a epimerase, no gene assigned.
- 3 O2 + Protoporphyrinogen IX => 3 Hydrogen peroxide + Protoporphyrin in the chloroplast. Protoporphyrinogen IX oxidase (EC 1.3.3.4), no gene assigned. Rhea http://identifiers.org/rhea/25576, http://identifiers.org/rhea/25577.
- Fe2+ + Protoporphyrin => Protoheme C34H30FeN4O4 in the chloroplast. Ferrochelatase (EC 4.99.1.1), no gene assigned. Rhea http://identifiers.org/rhea/22584, http://identifiers.org/rhea/22585.
- Coproporphyrinogen I + NADP+ => Coproporphyrin I + NADPH + 5 H+ in the chloroplast. Coproporphyrinogen I oxidase, no gene assigned.
- Protochlorophyllide a + Photon (608 to 666 nm, orange/red) + H+ + NADPH => Chlorophyllide a + NADP+ in the chloroplast. Protochlorophyllide oxidoreductase (light-dependent, 648 nm), no gene assigned.